Fluorobenzoate degradation in Bacillus cereus Rock4 18
Subsystem of AGORA2 Bacillus cereus Rock4 18, a genome-scale metabolic model of Bacillus cereus Rock4 18, version 2.01. It holds 3 reactions and 1 gene.

1. 3-fluorocyclohexadiene-cis,cis-1,2-diol-1-carboxylate:NAD+oxidoreductase (decarboxylating)
   3-Fluorocyclohexadiene-cis,cis-1,2-diol-1-carboxylate + NAD+ -> 3-Fluorocatechol + CO2 + NADH  (cytosol)
   Genes: WP_001100498.1

2. 4-fluorocyclohexadiene-cis,cis-1,2-diol-1-carboxylate:NAD+oxidoreductase (decarboxylating)
   4-Fluorocyclohexadiene-cis,cis-1,2-diol-1-carboxylate + NAD+ <-> 4-Fluorocatechol + CO2 + NADH  (cytosol)
   Genes: WP_001100498.1

3. 5-Fluorocyclohexadiene-cis,cis-1,2-diol-1-carboxylate:NAD+oxidoreductase (decarboxylating)
   5-Fluorocyclohexadiene-cis,cis-1,2-diol-1-carboxylate + NAD+ <-> 4-Fluorocatechol + CO2 + NADH  (cytosol)
   Genes: WP_001100498.1